Folate biosynthesis in an organism or community that the file does not name
Subsystem of SRR9274694.asm1 (Gibbons-Lab/2021_microbiome_course_data), a genome-scale metabolic model of an organism or community that the file does not name. It holds 6 reactions and 4 genes.
The model file names no subsystems; reactions are grouped by the subsystem or pathway that their identifiers have in BiGG, VMH, KEGG or MetaCyc, so a group may be only a fragment of its pathway.

1. DACL
   4-aminobenzoate-glutamate + H2O + H+ <=> 4-Aminobenzoate + D-Glutamate  (cytosol)

2. Dihydropteroate synthase
   2 Amino 4 hydroxy 6 hydroxymethyl 7 8 dihydropteridine + 4-Aminobenzoate => Dihydropteroate + H2O  (cytosol)
   Genes: k141_1079_108

3. Dihydrofolate:NAD+ oxidoreductase, EC 1.5.1.3
   Folate + H+ + NADH => 7,8-Dihydrofolate + NAD+  (cytosol)
   Genes: k141_2530_52

4. Dihydroneopterin aldolase
   Dihydroneopterin => 2 Amino 4 hydroxy 6 hydroxymethyl 7 8 dihydropteridine + Glycolaldehyde  (cytosol)
   Genes: k141_1634_49 or k141_1916_162

5. 5,6,7,8-Tetrahydrofolate:NAD+ oxidoreductase, EC 1.5.1.3
   Folate + 2 H+ + 2 NADH => 2 NAD+ + 5,6,7,8-Tetrahydrofolate  (cytosol)
   Genes: k141_2530_52

6. 5,6,7,8-Tetrahydrofolate:NADP+ oxidoreductase, EC 1.5.1.3
   Folate + 2 H+ + 2 NADPH => 2 NADP+ + 5,6,7,8-Tetrahydrofolate  (cytosol)
   Genes: k141_2530_52

Genes: k141_2530_52, k141_1634_49, k141_1916_162, k141_1079_108